One subsystem of BiGGr 562_19202, a genome-scale metabolic model of Escherichia coli (genome 562.19202): 18 reactions and 32 genes.
The model file names no subsystems; reactions are grouped by the subsystem or pathway that their identifiers have in BiGG, VMH, KEGG or MetaCyc, so a group may be only a fragment of its pathway.

- D-glucopyranose 1-phosphate(2-) + H2O -> D-glucopyranose + phosphate in the cytosol. Glucose-1-phosphatase (EC 3.1.3.10), encoded by ABAFGPLL_01448 or ABAFGPLL_04395 or ABAFGPLL_00048.
- ATP(4-) + D-glucopyranose -> ADP(3-) + D-glucopyranose 6-phosphate(2-) + hydron in the cytosol. hexokinase (D-glucose:ATP) (EC 2.7.1.1, 2.7.1.2), encoded by ABAFGPLL_01366.
- ADP(3-) + hydron + phosphonatoenolpyruvate -> ATP(4-) + pyruvate in the cytosol. pyruvate kinase (EC 2.7.1.40), encoded by ABAFGPLL_01903 or ABAFGPLL_02088.
- ATP(4-) + D-glucopyranose 1-phosphate(2-) + hydron -> ADP alpha-D-glucoside(2-) + diphosphate(3-) in the cytosol. glucose-1-phosphate adenylyltransferase (EC 2.7.7.27), encoded by ABAFGPLL_00332.
- ATP(4-) + H2O + pyruvate -> adenosine 5'-monophosphate(2-) + 2 hydron + phosphonatoenolpyruvate + phosphate in the cytosol. phosphoenolpyruvate synthase (EC 2.7.9.2), encoded by ABAFGPLL_02061.
- glyceraldehyde 3-phosphate(2-) + NAD(1-) + phosphate <-> 3-phosphonato-D-glyceroyl phosphate(4-) + hydron + NADH(2-) in the cytosol. glyceraldehyde-3-phosphate dehydrogenase (EC 1.2.1.12, 1.2.1.59), encoded by ABAFGPLL_01980 or ABAFGPLL_02377.
- 3-phosphonato-D-glycerate(3-) + ATP(4-) <-> 3-phosphonato-D-glyceroyl phosphate(4-) + ADP(3-) in the cytosol. phosphoglycerate kinase (EC 2.7.2.3), encoded by ABAFGPLL_00841.
- 2-phosphonato-D-glycerate(3-) <-> H2O + phosphonatoenolpyruvate in the cytosol. enolase (EC 4.2.1.11), encoded by ABAFGPLL_00999.
- ATP(4-) + beta-D-fructofuranose 6-phosphate(2-) -> ADP(3-) + beta-D-fructofuranose 1,6-bisphosphate(4-) + hydron in the cytosol. phosphofructokinase (EC 2.7.1.11), encoded by ABAFGPLL_04358 or ABAFGPLL_02041.
- beta-D-fructofuranose 1,6-bisphosphate(4-) + H2O -> beta-D-fructofuranose 6-phosphate(2-) + phosphate in the cytosol. fructose-bisphosphatase (EC 3.1.3.11), encoded by ABAFGPLL_04028 or ABAFGPLL_04349 or ABAFGPLL_00832 or ABAFGPLL_00048.
- D-glucopyranose 6-phosphate(2-) <-> beta-D-fructofuranose 6-phosphate(2-) in the cytosol. glucose-6-phosphate isomerase (EC 5.3.1.9), encoded by ABAFGPLL_04240.
- beta-D-fructofuranose 6-phosphate(2-) <-> dihydroxyacetone + glyceraldehyde 3-phosphate(2-) in the cytosol. fructose 6-phosphate aldolase (EC 4.1.2), encoded by ABAFGPLL_03037 or ABAFGPLL_04324.
- beta-D-fructofuranose 1,6-bisphosphate(4-) <-> glycerone phosphate(2-) + glyceraldehyde 3-phosphate(2-) in the cytosol. fructose-bisphosphate aldolase (EC 4.1.2.13), encoded by ABAFGPLL_00842 or ABAFGPLL_01632.
- glycerone phosphate(2-) <-> glyceraldehyde 3-phosphate(2-) in the cytosol. triose-phosphate isomerase (EC 5.3.1.1), encoded by ABAFGPLL_04355.
- coenzyme A(4-) + NAD(1-) + pyruvate -> acetyl-CoA(4-) + CO2 + NADH(2-) in the cytosol. pyruvate dehydrogenase (EC 1.2.1, 1.2.1.51, 1.2.4.1), encoded by ABAFGPLL_03769 and ABAFGPLL_03768 and ABAFGPLL_03770.
- D-glucopyranose 6-phosphate(2-) + H2O -> D-glucopyranose + phosphate in the cytosol. glucose-6-phosphate phosphatase (EC 3.1.3.58, 3.1.3.9), encoded by ABAFGPLL_03040 or ABAFGPLL_04452 or ABAFGPLL_01448.
- D-glucopyranose 1-phosphate(2-) + H2O -> D-glucopyranose + phosphate in the periplasm. Glucose-1-phosphatase (EC 3.1.3.10), encoded by ABAFGPLL_02859 or ABAFGPLL_03451.
- 2-phosphonato-D-glycerate(3-) <-> 3-phosphonato-D-glycerate(3-) in the cytosol. phosphoglycerate mutase (EC 5.4.2.1, 5.4.2.11, 5.4.2.12), encoded by ABAFGPLL_03111 or ABAFGPLL_00132.

Subsystem: Glycolysis / Gluconeogenesis